One subsystem of Path2Models BMID000000140671, a genome-scale metabolic model of Clostridium botulinum (strain Okra / Type B1): 3 reactions and 2 genes.
The model assigns no subsystems; reactions are grouped by the KEGG pathway of their KEGG reaction, so a group may be only a fragment of its pathway. Arrows are two-way because the pipeline did not curate directions.

1. 1-hydroxymethylnaphthalene:NAD+ oxidoreductase, EC 1.1.1.1
   H(+) + NADH(2-) + 1-naphthaldehyde ⇌ (1-naphthyl)methanol + NAD(+)  (intracellular)
   Genes: CLD_0407
   KEGG R06917

2. (2-naphthyl)methanol:NAD+ oxidoreductase, EC 1.1.1.1, 1.1.1.90
   H(+) + NADH(2-) + 2-naphthaldehyde ⇌ (2-naphthyl)methanol + NAD(+)  (intracellular)
   Genes: CLD_0407
   KEGG R06927

3. 2-hydroxy-2H-chromene-2-carboxylate---(3E)-4-(2-hydroxyphenyl)-2-oxobut-3-enoate isomerase, EC 5.99.1.4
   2-hydroxychromene-2-carboxylate ⇌ (3E)-4-(2-hydroxyphenyl)-2-oxobut-3-enoate  (intracellular)
   Genes: MetaCyc_GCNI_353_MONOMER
   KEGG R05137

Subsystem: Naphthalene degradation